One subsystem of AGORA 1.03 Serratia marcescens Db11, a genome-scale metabolic model of Serratia marcescens Db11: 3 reactions and 3 genes.

- 6,7-dihydrobiopterin + H+ + NADH => NAD+ + 5,6,7,8-tetrahydrobiopterin in the cytosol. 6, 7-Dihydropteridine Reductase (EC 1.5.1.34), encoded by g.245248.CDS.1503.
- GTP + H2O => 7,8-dihydroneopterin 3-triphosphate(4-) + Formate + H+ in the cytosol. GTP Cyclohydrolase I (EC 3.5.4.16), encoded by 615.1.peg.4873 or 615.1.peg.845.
- 6,7-dihydrobiopterin + H+ + NADPH => NADP+ + 5,6,7,8-tetrahydrobiopterin in the cytosol. NADPH:6, 7-Dihydropteridine Oxidoreductase Ec:1.5.1.34, encoded by g.245248.CDS.1503.

Subsystem: Tetrahydrobiopterin metabolism